Cell Envelope Biosynthesis in an organism or community that the file does not name
Subsystem of ModelinRefCondition_acg5sa_c (bgoli/cbmpy-dev), a genome-scale metabolic model of an organism or community that the file does not name. It holds 70 reactions.
The model file names no subsystems; reactions are grouped by the subsystem or pathway that their identifiers have in BiGG, VMH, KEGG or MetaCyc, so a group may be only a fragment of its pathway.

1. glutamine-fructose-6-phosphate transaminase (GF6PTA), EC 2.6.1.16
   L-Glutamine + D-Fructose 6-phosphate => L-Glutamate + D-Glucosamine 6-phosphate  (cytosol)

2. phosphoglucosamine mutase (PGAMT), EC 5.4.2.10
   D-Glucosamine 1-phosphate <=> D-Glucosamine 6-phosphate  (cytosol)

3. glutamate racemase (GLUR), EC 5.1.1.3
   D-Glutamate <=> L-Glutamate  (cytosol)

4. 3-oxoacyl-[acyl-carrier-protein] reductase (n-C4_0) (3OAR40), EC 1.1.1.100
   H+ + Nicotinamide adenine dinucleotide phosphate - reduced + Acetoacetyl-ACP <=> (3R)-3-Hydroxyacyl-[acyl-carrier protein] + Nicotinamide adenine dinucleotide phosphate  (cytosol)

5. 3-hydroxyacyl-[acyl-carrier-protein] dehydratase (n-C4_0) (3HAD40), EC 4.2.1.58
   (3R)-3-Hydroxyacyl-[acyl-carrier protein] => H2O + But-2-enoyl-[acyl-carrier protein]  (cytosol)

6. enoyl-[acyl-carrier-protein] reductase (NADPH) (n-C4_0) (EAR40y), EC 2.3.1.86
   H+ + But-2-enoyl-[acyl-carrier protein] + Nicotinamide adenine dinucleotide phosphate - reduced => Nicotinamide adenine dinucleotide phosphate + Butyryl-ACP (n-C4_0ACP)  (cytosol)

7. 3-oxoacyl-[acyl-carrier-protein] synthase (n-C6_0) (3OAS60), EC 2.3.1.86
   H+ + Malonyl-[acyl-carrier protein] + Butyryl-ACP (n-C4_0ACP) => CO2 + 3-Oxohexanoyl-[acyl-carrier protein] + acyl carrier protein  (cytosol)

8. 3-oxoacyl-[acyl-carrier-protein] reductase (n-C6_0) (3OAR60), EC 1.1.1.100, 2.3.1.-, 2.3.1.85
   H+ + Nicotinamide adenine dinucleotide phosphate - reduced + 3-Oxohexanoyl-[acyl-carrier protein] <=> (R)-3-Hydroxyhexanoyl-[acyl-carrier protein] + Nicotinamide adenine dinucleotide phosphate  (cytosol)

9. 3-hydroxyacyl-[acyl-carrier-protein] dehydratase (n-C6_0) (3HAD60), EC 2.3.1.-, 2.3.1.85, 2.3.1.86
   (R)-3-Hydroxyhexanoyl-[acyl-carrier protein] => H2O + trans-Hex-2-enoyl-[acyl-carrier protein]  (cytosol)

10. enoyl-[acyl-carrier-protein] reductase (NADPH) (n-C6_0) (EAR60y), EC 2.3.1.86
   H+ + trans-Hex-2-enoyl-[acyl-carrier protein] + Nicotinamide adenine dinucleotide phosphate - reduced => Nicotinamide adenine dinucleotide phosphate + Hexanoyl-ACP (n-C6_0ACP)  (cytosol)

11. 3-oxoacyl-[acyl-carrier-protein] synthase (n-C8_0) (3OAS80), EC 2.3.1.86
   H+ + Malonyl-[acyl-carrier protein] + Hexanoyl-ACP (n-C6_0ACP) => CO2 + 3-Oxooctanoyl-[acyl-carrier protein] + acyl carrier protein  (cytosol)

12. 3-oxoacyl-[acyl-carrier-protein] reductase (n-C8_0) (3OAR80), EC 1.1.1.100, 2.3.1.-, 2.3.1.85
   H+ + Nicotinamide adenine dinucleotide phosphate - reduced + 3-Oxooctanoyl-[acyl-carrier protein] <=> (R)-3-Hydroxyoctanoyl-[acyl-carrier protein] + Nicotinamide adenine dinucleotide phosphate  (cytosol)

13. 3-hydroxyacyl-[acyl-carrier-protein] dehydratase (n-C8_0) (3HAD80), EC 2.3.1.-, 2.3.1.85, 2.3.1.86
   (R)-3-Hydroxyoctanoyl-[acyl-carrier protein] => H2O + trans-Oct-2-enoyl-[acyl-carrier protein]  (cytosol)

14. enoyl-[acyl-carrier-protein] reductase (NADPH) (n-C8_0) (EAR80y), EC 2.3.1.86
   H+ + trans-Oct-2-enoyl-[acyl-carrier protein] + Nicotinamide adenine dinucleotide phosphate - reduced => Nicotinamide adenine dinucleotide phosphate + Octanoyl-ACP (n-C8_0ACP)  (cytosol)

15. 3-oxoacyl-[acyl-carrier-protein] synthase (n-C10_0) (3OAS100), EC 2.3.1.86
   H+ + Malonyl-[acyl-carrier protein] + Octanoyl-ACP (n-C8_0ACP) => CO2 + 3-Oxodecanoyl-[acyl-carrier protein] + acyl carrier protein  (cytosol)

16. 3-oxoacyl-[acyl-carrier-protein] reductase (n-C10_0) (3OAR100), EC 1.1.1.100, 2.3.1.-, 2.3.1.85
   H+ + 3-Oxodecanoyl-[acyl-carrier protein] + Nicotinamide adenine dinucleotide phosphate - reduced <=> (R)-3-Hydroxydecanoyl-[acyl-carrier protein] + Nicotinamide adenine dinucleotide phosphate  (cytosol)

17. 3-hydroxyacyl-[acyl-carrier-protein] dehydratase (n-C10_0) (3HAD100), EC 2.3.1.-, 2.3.1.85, 2.3.1.86
   (R)-3-Hydroxydecanoyl-[acyl-carrier protein] => H2O + trans-Dec-2-enoyl-[acyl-carrier protein]  (cytosol)

18. enoyl-[acyl-carrier-protein] reductase (NADPH) (n-C10_0) (EAR100y), EC 2.3.1.86
   H+ + trans-Dec-2-enoyl-[acyl-carrier protein] + Nicotinamide adenine dinucleotide phosphate - reduced => Nicotinamide adenine dinucleotide phosphate + Decanoyl-ACP (n-C10_0ACP)  (cytosol)

19. 3-oxoacyl-[acyl-carrier-protein] synthase (n-C12_0) (3OAS120), EC 2.3.1.86
   H+ + Malonyl-[acyl-carrier protein] + Decanoyl-ACP (n-C10_0ACP) => CO2 + 3-Oxododecanoyl-[acyl-carrier protein] + acyl carrier protein  (cytosol)

20. 3-oxoacyl-[acyl-carrier-protein] reductase (n-C12_0) (3OAR120), EC 1.1.1.100, 2.3.1.-, 2.3.1.85
   H+ + Nicotinamide adenine dinucleotide phosphate - reduced + 3-Oxododecanoyl-[acyl-carrier protein] <=> (R)-3-Hydroxydodecanoyl-[acyl-carrier protein] + Nicotinamide adenine dinucleotide phosphate  (cytosol)

21. 3-hydroxyacyl-[acyl-carrier-protein] dehydratase (n-C12_0) (3HAD120), EC 2.3.1.-, 2.3.1.85, 2.3.1.86
   (R)-3-Hydroxydodecanoyl-[acyl-carrier protein] => H2O + trans-Dodec-2-enoyl-[acyl-carrier protein]  (cytosol)

22. enoyl-[acyl-carrier-protein] reductase (NADPH) (n-C12_0) (EAR120y), EC 2.3.1.86
   H+ + trans-Dodec-2-enoyl-[acyl-carrier protein] + Nicotinamide adenine dinucleotide phosphate - reduced => Nicotinamide adenine dinucleotide phosphate + Dodecanoyl-ACP (n-C12_0ACP)  (cytosol)

23. 3-oxoacyl-[acyl-carrier-protein] synthase (n-C14_0) (3OAS140), EC 2.3.1.86
   H+ + Malonyl-[acyl-carrier protein] + Dodecanoyl-ACP (n-C12_0ACP) => CO2 + 3-Oxotetradecanoyl-[acyl-carrier protein] + acyl carrier protein  (cytosol)

24. 3-oxoacyl-[acyl-carrier-protein] reductase (n-C14_0) (3OAR140), EC 1.1.1.100, 2.3.1.-, 2.3.1.85
   H+ + Nicotinamide adenine dinucleotide phosphate - reduced + 3-Oxotetradecanoyl-[acyl-carrier protein] => (R)-3-Hydroxytetradecanoyl-[acyl-carrier protein] + Nicotinamide adenine dinucleotide phosphate  (cytosol)

25. 3-hydroxyacyl-[acyl-carrier-protein] dehydratase (n-C14_0) (3HAD140), EC 2.3.1.-, 2.3.1.85, 2.3.1.86
   (R)-3-Hydroxytetradecanoyl-[acyl-carrier protein] => H2O + trans-Tetradec-2-enoyl-[acyl-carrier protein]  (cytosol)

26. enoyl-[acyl-carrier-protein] reductase (NADPH) (n-C14_0) (EAR140y), EC 2.3.1.86
   H+ + trans-Tetradec-2-enoyl-[acyl-carrier protein] + Nicotinamide adenine dinucleotide phosphate - reduced => Nicotinamide adenine dinucleotide phosphate + Myristoyl-ACP (n-C14_0ACP)  (cytosol)

27. 3-oxoacyl-[acyl-carrier-protein] synthase (n-C16_0) (3OAS160), EC 2.3.1.86
   H+ + Malonyl-[acyl-carrier protein] + Myristoyl-ACP (n-C14_0ACP) => CO2 + 3-Oxohexadecanoyl-[acyl-carrier protein] + acyl carrier protein  (cytosol)

28. 3-oxoacyl-[acyl-carrier-protein] reductase (n-C16_0) (3OAR160), EC 1.1.1.100, 2.3.1.-, 2.3.1.85
   H+ + Nicotinamide adenine dinucleotide phosphate - reduced + 3-Oxohexadecanoyl-[acyl-carrier protein] <=> R-3-hydroxypalmitoyl-[acyl-carrier protein] + Nicotinamide adenine dinucleotide phosphate  (cytosol)

29. 3-hydroxyacyl-[acyl-carrier-protein] dehydratase (n-C16_0) (3HAD160), EC 2.3.1.-, 2.3.1.85, 2.3.1.86
   R-3-hydroxypalmitoyl-[acyl-carrier protein] => H2O + trans-Hexadec-2-enoyl-[acyl-carrier protein]  (cytosol)

30. enoyl-[acyl-carrier-protein] reductase (NADPH) (n-C16_0) (EAR160y), EC 1.3.1.10
   H+ + trans-Hexadec-2-enoyl-[acyl-carrier protein] + Nicotinamide adenine dinucleotide phosphate - reduced => Nicotinamide adenine dinucleotide phosphate + Palmitoyl-ACP (n-C16_0ACP)  (cytosol)

31. 3-oxoacyl-[acyl-carrier-protein] synthase (n-C18_0) (3OAS180), EC 2.3.1.41
   H+ + Malonyl-[acyl-carrier protein] + Palmitoyl-ACP (n-C16_0ACP) => CO2 + 3-Oxooctadecanoyl-[acyl-carrier protein] + acyl carrier protein  (cytosol)

32. 3-oxoacyl-[acyl-carrier-protein] reductase (n-C18_0) (3OAR180), EC 1.1.1.100
   H+ + Nicotinamide adenine dinucleotide phosphate - reduced + 3-Oxooctadecanoyl-[acyl-carrier protein] => (R)-3-Hydroxyoctadecanoyl-[acyl-carrier protein] + Nicotinamide adenine dinucleotide phosphate  (cytosol)

33. 3-hydroxyacyl-[acyl-carrier-protein] dehydratase (n-C18_0) (3HAD180), EC 2.3.1.-, 4.2.1.-, 4.2.1.61
   (R)-3-Hydroxyoctadecanoyl-[acyl-carrier protein] => H2O + trans-octadec-2-enoyl-[acyl-carrier protein]  (cytosol)

34. enoyl-[acyl-carrier-protein] reductase (NADPH) (n-C18_0) (EAR180y), EC 1.3.1.10
   H+ + trans-octadec-2-enoyl-[acyl-carrier protein] + Nicotinamide adenine dinucleotide phosphate - reduced => Nicotinamide adenine dinucleotide phosphate + Octadecanoyl-ACP (n-C18_0ACP)  (cytosol)

35. trans-2-decenoyl-ACP isomerase (T2DECAI)
   trans-Dec-2-enoyl-[acyl-carrier protein] <=> cis-dec-3-enoyl-[acyl-carrier protein] (n-C10_1)  (cytosol)

36. 3-oxoacyl-[acyl-carrier-protein] synthase (n-C12_1) (3OAS121), EC 2.3.1.41
   H+ + Malonyl-[acyl-carrier protein] + cis-dec-3-enoyl-[acyl-carrier protein] (n-C10_1) => CO2 + 3-oxo-cis-dodec-5-enoyl-[acyl-carrier protein] + acyl carrier protein  (cytosol)

37. 3-oxoacyl-[acyl-carrier-protein] reductase (n-C12_1) (3OAR121), EC 1.1.1.100
   H+ + Nicotinamide adenine dinucleotide phosphate - reduced + 3-oxo-cis-dodec-5-enoyl-[acyl-carrier protein] => (R)-3-hydroxy-cis-dodec-5-enoyl-[acyl-carrier protein] + Nicotinamide adenine dinucleotide phosphate  (cytosol)

38. 3-hydroxyacyl-[acyl-carrier-protein] dehydratase (n-C12_1) (3HAD121), EC 4.2.1.61
   (R)-3-hydroxy-cis-dodec-5-enoyl-[acyl-carrier protein] => H2O + trans-3-cis-5-dodecenoyl-[acyl-carrier protein]  (cytosol)

39. enoyl-[acyl-carrier-protein] reductase (NADPH) (n-C12_1) (EAR121y), EC 1.3.1.10
   H+ + trans-3-cis-5-dodecenoyl-[acyl-carrier protein] + Nicotinamide adenine dinucleotide phosphate - reduced => Nicotinamide adenine dinucleotide phosphate + cis-dodec-5-enoyl-[acyl-carrier protein] (n-C12_1)  (cytosol)

40. 3-oxoacyl-[acyl-carrier-protein] synthase (n-C14_1) (3OAS141), EC 2.3.1.41
   H+ + Malonyl-[acyl-carrier protein] + cis-dodec-5-enoyl-[acyl-carrier protein] (n-C12_1) => CO2 + 3-oxo-cis-myristol-7-eoyl-[acyl-carrier protein] + acyl carrier protein  (cytosol)

41. 3-oxoacyl-[acyl-carrier-protein] reductase (n-C14_1) (3OAR141), EC 1.1.1.100
   H+ + Nicotinamide adenine dinucleotide phosphate - reduced + 3-oxo-cis-myristol-7-eoyl-[acyl-carrier protein] => (R)-3-hydroxy-cis-myristol-7-eoyl-[acyl-carrier protein] + Nicotinamide adenine dinucleotide phosphate  (cytosol)

42. 3-hydroxyacyl-[acyl-carrier-protein] dehydratase (n-C14_1) (3HAD141), EC 4.2.1.61
   (R)-3-hydroxy-cis-myristol-7-eoyl-[acyl-carrier protein] => H2O + trans-3-cis-7-myristoleoyl-[acyl-carrier protein]  (cytosol)

43. enoyl-[acyl-carrier-protein] reductase (NADPH) (n-C14_1) (EAR141y), EC 1.3.1.10
   H+ + trans-3-cis-7-myristoleoyl-[acyl-carrier protein] + Nicotinamide adenine dinucleotide phosphate - reduced => Nicotinamide adenine dinucleotide phosphate + cis-tetradec-7-enoyl-[acyl-carrier protein] (n-C14_1)  (cytosol)

44. 3-oxoacyl-[acyl-carrier-protein] synthase (n-C16_1) (3OAS161), EC 2.3.1.41
   H+ + Malonyl-[acyl-carrier protein] + cis-tetradec-7-enoyl-[acyl-carrier protein] (n-C14_1) => CO2 + 3-oxo-cis-palm-9-eoyl-[acyl-carrier protein] + acyl carrier protein  (cytosol)

45. 3-oxoacyl-[acyl-carrier-protein] reductase (n-C16_1) (3OAR161), EC 1.1.1.100
   H+ + Nicotinamide adenine dinucleotide phosphate - reduced + 3-oxo-cis-palm-9-eoyl-[acyl-carrier protein] => (R)-3-hydroxy-cis-palm-9-eoyl-[acyl-carrier protein] + Nicotinamide adenine dinucleotide phosphate  (cytosol)

46. 3-hydroxyacyl-[acyl-carrier-protein] dehydratase (n-C16_1) (3HAD161), EC 4.2.1.61
   (R)-3-hydroxy-cis-palm-9-eoyl-[acyl-carrier protein] => H2O + trans-3-cis-9-palmitoleoyl-[acyl-carrier protein]  (cytosol)

47. enoyl-[acyl-carrier-protein] reductase (NADPH) (n-C16_1) (EAR161y), EC 1.3.1.10
   H+ + trans-3-cis-9-palmitoleoyl-[acyl-carrier protein] + Nicotinamide adenine dinucleotide phosphate - reduced => Nicotinamide adenine dinucleotide phosphate + cis-hexadec-9-enoyl-[acyl-carrier protein] (n-C16_1)  (cytosol)

48. 3-oxoacyl-[acyl-carrier-protein] synthase (n-C18_1) (3OAS181), EC 2.3.1.179
   H+ + Malonyl-[acyl-carrier protein] + cis-hexadec-9-enoyl-[acyl-carrier protein] (n-C16_1) => CO2 + 3-oxo-cis-vacc-11-enoyl-[acyl-carrier protein] + acyl carrier protein  (cytosol)

49. 3-oxoacyl-[acyl-carrier-protein] reductase (n-C18_1) (3OAR181), EC 1.1.1.100
   H+ + Nicotinamide adenine dinucleotide phosphate - reduced + 3-oxo-cis-vacc-11-enoyl-[acyl-carrier protein] => (R)-3-hydroxy-cis-vacc-11-enoyl-[acyl-carrier protein] + Nicotinamide adenine dinucleotide phosphate  (cytosol)

50. 3-hydroxyacyl-[acyl-carrier-protein] dehydratase (n-C18_1) (3HAD181), EC 4.2.1.61
   (R)-3-hydroxy-cis-vacc-11-enoyl-[acyl-carrier protein] => H2O + trans-3-cis-11-vacceoyl-[acyl-carrier protein]  (cytosol)

51. enoyl-[acyl-carrier-protein] reductase (NADPH) (n-C18_1) (EAR181y), EC 1.3.1.10
   H+ + trans-3-cis-11-vacceoyl-[acyl-carrier protein] + Nicotinamide adenine dinucleotide phosphate - reduced => Nicotinamide adenine dinucleotide phosphate + cis-octadec-11-enoyl-[acyl-carrier protein] (n-C18_1)  (cytosol)

52. D-alanine-D-alanine ligase (reversible) (ALAALAr), EC 6.3.2.4
   ATP + 2 D-Alanine <=> ADP + H+ + Phosphate + D-Alanyl-D-alanine  (cytosol)

53. UDP-N-acetylmuramoyl-L-alanyl-D-glutamyl-meso-2,6-diaminopimeloyl-D-alanyl-D-alanine synthetase (UGMDDS), EC 6.3.2.10
   ATP + D-Alanyl-D-alanine + UDP-N-acetylmuramoyl-L-alanyl-D-gamma-glutamyl-meso-2,6-diaminopimelate => ADP + H+ + Phosphate + UDP-N-acetylmuramoyl-L-alanyl-D-glutamyl-meso-2,6-diaminopimeloyl-D-alanyl-D-alanine  (cytosol)

54. phospho-N-acetylmuramoyl-pentapeptide-transferase (meso-2,6-diaminopimelate) (PAPPT3), EC 2.7.8.13
   Undecaprenyl phosphate + UDP-N-acetylmuramoyl-L-alanyl-D-glutamyl-meso-2,6-diaminopimeloyl-D-alanyl-D-alanine => UMP + Undecaprenyl-diphospho-N-acetylmuramoyl-L-alanyl-D-glutamyl-meso-2,6-diaminopimeloyl-D-alanyl-D-alanine  (cytosol)

55. UDP-N-acetylglucosamine-N-acetylmuramyl-(pentapeptide)pyrophosphoryl-undecaprenol N-acetylglucosamine transferase (UAGPT3), EC 2.4.1.227
   Undecaprenyl-diphospho-N-acetylmuramoyl-L-alanyl-D-glutamyl-meso-2,6-diaminopimeloyl-D-alanyl-D-alanine + UDP-N-acetyl-D-glucosamine => H+ + UDP + Undecaprenyl-diphospho-N-acetylmuramoyl-(N-acetylglucosamine)-L-ala-D-glu-meso-2,6-diaminopimeloyl-D-ala-D-ala  (cytosol)

56. mannose-1-phosphate guanylyltransferase(GDP) (MAN1PT2), EC 2.7.7.22
   H+ + GDP + D-Mannose 1-phosphate => Phosphate + GDP-D-mannose  (cytosol)

57. GDP-D-mannose dehydratase (GMAND), EC 4.2.1.47
   GDP-D-mannose => H2O + GDP-4-dehydro-6-deoxy-D-mannose  (cytosol)

58. undecaprenyl-diphosphatase (UDCPDP)
   H2O + Undecaprenyl diphosphate => H+ + Phosphate + Undecaprenyl phosphate  (cytosol)

59. glucose-1-phosphate thymidylyltransferase (G1PTT), EC 2.7.7.24
   H+ + dTTP + D-Glucose 1-phosphate => Diphosphate + dTDPglucose  (cytosol)

60. dTDPglucose 4,6-dehydratase (TDPGDH), EC 4.2.1.46
   dTDPglucose => H2O + dTDP-4-dehydro-6-deoxy-D-glucose  (cytosol)

61. dTDP-4-dehydrorhamnose 3,5-epimerase (TDPDRE), EC 5.1.3.13
   dTDP-4-dehydro-6-deoxy-D-glucose => dTDP-4-dehydro-6-deoxy-L-mannose  (cytosol)

62. dTDP-4-dehydrorhamnose reductase (TDPDRR), EC 1.1.1.133
   H+ + Nicotinamide adenine dinucleotide phosphate - reduced + dTDP-4-dehydro-6-deoxy-L-mannose => Nicotinamide adenine dinucleotide phosphate + dTDP-L-rhamnose  (cytosol)

63. myo-inositol 1-phosphatase (MI1PP), EC 3.1.3.25
   H2O + 1D-myo-Inositol 1-phosphate => Phosphate + myo-Inositol  (cytosol)

64. glucosamine-1-phosphate N-acetyltransferase (G1PACT), EC 2.3.1.157, 2.3.1.4
   Acetyl-CoA + D-Glucosamine 1-phosphate => H+ + Coenzyme A + N-Acetyl-D-glucosamine 1-phosphate  (cytosol)

65. UDP-N-acetylglucosamine diphosphorylase (UAGDP), EC 2.7.7.23
   H+ + UTP + N-Acetyl-D-glucosamine 1-phosphate => Diphosphate + UDP-N-acetyl-D-glucosamine  (cytosol)

66. UDP-N-acetylglucosamine 1-carboxyvinyltransferase (UAGCVT), EC 2.5.1.7
   Phosphoenolpyruvate + UDP-N-acetyl-D-glucosamine => Phosphate + UDP-N-acetyl-3-O-(1-carboxyvinyl)-D-glucosamine  (cytosol)

67. UDP-N-acetylenolpyruvoylglucosamine reductase (UAPGR), EC 1.3.1.98
   H+ + Nicotinamide adenine dinucleotide phosphate - reduced + UDP-N-acetyl-3-O-(1-carboxyvinyl)-D-glucosamine => Nicotinamide adenine dinucleotide phosphate + UDP-N-acetylmuramate  (cytosol)

68. UDP-N-acetylmuramoyl-L-alanine synthetase (UAMAS), EC 6.3.2.8
   ATP + L-Alanine + UDP-N-acetylmuramate => ADP + H+ + Phosphate + UDP-N-acetylmuramoyl-L-alanine  (cytosol)

69. UDP-N-acetylmuramoyl-L-alanyl-D-glutamate synthetase (UAMAGS), EC 6.3.2.9
   ATP + D-Glutamate + UDP-N-acetylmuramoyl-L-alanine => ADP + H+ + Phosphate + UDP-N-acetylmuramoyl-L-alanyl-D-glutamate  (cytosol)

70. UDP-N-acetylmuramoyl-L-alanyl-D-glutamyl-meso-2,6-diaminopimelate synthetase (UAAGDS), EC 6.3.2.13
   ATP + meso-2,6-Diaminoheptanedioate + UDP-N-acetylmuramoyl-L-alanyl-D-glutamate => ADP + H+ + Phosphate + UDP-N-acetylmuramoyl-L-alanyl-D-gamma-glutamyl-meso-2,6-diaminopimelate  (cytosol)